One subsystem of blankName (QuantitativeBiology/ai-hackathon-humangem), a genome-scale metabolic model of Homo sapiens: 49 reactions and 16 genes.

1. MAR08275, EC 2.4.1.206
   LacCer pool + UDP-N-acetylglucosamine -> H+ + lc3Cer + UDP  (Golgi apparatus)
   Genes: B3GNT5

2. MAR08276, EC 2.4.1.-
   lc3Cer + UDP-galactose -> H+ + lc4Cer + UDP  (Golgi apparatus)
   Genes: B3GALT5

3. MAR08262, EC 2.4.1.69
   GDP-L-fucose + lc4Cer -> GDP + H+ + type I H glycolipid  (Golgi apparatus)
   Genes: FUT1 or FUT2

4. MAR08263
   type I H glycolipid + UDP-N-acetyl-D-galactosamine -> H+ + type I A glycolipid + UDP  (Golgi apparatus)
   Genes: ABO

5. MAR08264, EC 2.4.1.65
   GDP-L-fucose + type I A glycolipid -> fucacgalfucgalacglcgalgluside heparan sulfate + GDP + H+  (Golgi apparatus)
   Genes: FUT5 or FUT6 or FUT3

6. MAR08267, EC 2.4.1.40
   type I H glycolipid + UDP-galactose -> H+ + type I B glycolipid + UDP  (Golgi apparatus)
   Genes: ABO

7. MAR08268, EC 2.4.1.65
   GDP-L-fucose + type I B glycolipid -> fucgalfucgalacglcgalgluside heparan sulfate + GDP + H+  (Golgi apparatus)
   Genes: FUT5 or FUT6 or FUT3

8. MAR08271, EC 2.4.1.65
   GDP-L-fucose + type I H glycolipid -> GDP + glycolipid + H+  (Golgi apparatus)
   Genes: FUT5 or FUT6 or FUT3

9. Fucosyltransferase 3 (Galactoside 3 (4)-L-Fucosyltransferase, Lewis Blood Group Included) 1, EC 2.4.1.65
   GDP-L-fucose + type I H glycolipid -> GDP + H+ + Leb Glycolipid  (Golgi apparatus)
   Genes: FUT3
   Evidence: PMID 12424536, 12493760, 1977660

10. MAR08318, EC 2.4.99.6
   CMP-N-acetylneuraminate + lc4Cer -> acngalacglcgalgluside heparan sulfate + CMP + H+  (Golgi apparatus)
   Genes: ST3GAL4 or ST3GAL3

11. MAR08319
   acngalacglcgalgluside heparan sulfate + GDP-L-fucose -> GDP + H+ + IV3Neu5Ac,III4Fuc-Lc4Cer  (Golgi apparatus)
   Genes: FUT3

12. MAR08277, EC 2.4.1.-
   lc3Cer + UDP-galactose -> H+ + lactoneotetraosylceramide + UDP  (Golgi apparatus)
   Genes: B3GNT3

13. MAR08278, EC 2.4.1.-
   lactoneotetraosylceramide + UDP-N-acetylglucosamine -> H+ + nLc5Cer + UDP  (Golgi apparatus)
   Genes: B3GNT2

14. MAR08279, EC 2.4.1.-
   nLc5Cer [Golgi apparatus] + UDP-galactose [Golgi apparatus] -> H+ [Golgi apparatus] + nLc6Cer [cytosol] + UDP [Golgi apparatus]
   Genes: B3GNT3

15. UDP-GlcNac:Betagal Beta-1, 3-N-Acetylglucosaminyltransferase 3, Golgi Apparatus
   nLc5Cer + UDP-galactose -> H+ + nLc6Cer + UDP  (Golgi apparatus)
   Genes: B3GNT3
   Evidence: PMID 10072769

16. MAR08291, EC 2.4.1.69
   GDP-L-fucose + nLc6Cer -> GDP + H+ + VI2Fuc-nLc6  (Golgi apparatus)
   Genes: FUT1 or FUT2

17. MAR08292, EC 2.4.1.40
   UDP-N-acetyl-D-galactosamine + VI2Fuc-nLc6 -> acgalfucgalacglcgal14acglcgalgluside heparan sulfate + H+ + UDP  (Golgi apparatus)
   Genes: ABO

18. MAR08293, EC 2.4.1.-
   acgalfucgalacglcgal14acglcgalgluside heparan sulfate + UDP-galactose -> galacgalfucgalacglcgal14acglcgalgluside heparan sulfate + H+ + UDP  (Golgi apparatus)
   Genes: B3GNT3

19. MAR08294, EC 2.4.1.69
   galacgalfucgalacglcgal14acglcgalgluside heparan sulfate + GDP-L-fucose -> fucgalacgalfucgalacglcgal14acglcgalgluside heparan sulfate + GDP + H+  (Golgi apparatus)
   Genes: FUT1 or FUT2

20. MAR08295, EC 2.4.1.40
   fucgalacgalfucgalacglcgal14acglcgalgluside heparan sulfate + UDP-N-acetyl-D-galactosamine -> H+ + type IIIAb + UDP  (Golgi apparatus)
   Genes: ABO

21. MAR08298, EC 2.4.1.40
   UDP-galactose + VI2Fuc-nLc6 -> galfucgalacglcgal14acglcgalgluside heparan sulfate + H+ + UDP  (Golgi apparatus)
   Genes: ABO

22. MAR08330, EC 2.4.1.-
   GDP-L-fucose + VI2Fuc-nLc6 -> fucfucgalacglcgal14acglcgalgluside heparan sulfate + GDP + H+  (Golgi apparatus)
   Genes: FUT9

23. MAR08331, EC 2.4.1.-
   fucfucgalacglcgal14acglcgalgluside heparan sulfate + GDP-L-fucose -> fucfucfucgalacglcgal14acglcgalgluside heparan sulfate + GDP + H+  (Golgi apparatus)
   Genes: FUT9

24. MAR08305
   nLc6Cer + UDP-N-acetylglucosamine -> H+ + nLc7Cer + UDP  (Golgi apparatus)
   Genes: B3GNT2

25. MAR08306, EC 2.4.1.-
   nLc7Cer + UDP-galactose -> H+ + nLc8Cer + UDP  (Golgi apparatus)
   Genes: B3GNT3

26. MAR08307, EC 2.4.1.-
   GDP-L-fucose + nLc8Cer -> fucgalacglc13galacglcgal14acglcgalgluside heparan sulfate + GDP + H+  (Golgi apparatus)
   Genes: FUT9

27. MAR08308, EC 2.4.1.-
   fucgalacglc13galacglcgal14acglcgalgluside heparan sulfate + GDP-L-fucose -> fucfucgalacglc13galacglcgal14acglcgalgluside heparan sulfate + GDP + H+  (Golgi apparatus)
   Genes: FUT9

28. MAR08309, EC 2.4.1.-
   fucfucgalacglc13galacglcgal14acglcgalgluside heparan sulfate + GDP-L-fucose -> fucfucfucgalacglc13galacglcgal14acglcgalgluside heparan sulfate + GDP + H+  (Golgi apparatus)
   Genes: FUT9

29. MAR08316, EC 2.4.1.150
   nLc6Cer + UDP-N-acetylglucosamine -> G00077 + H+ + UDP  (Golgi apparatus)
   Genes: GCNT2

30. MAR08317, EC 2.4.1.-
   G00077 [Golgi apparatus] + UDP-galactose [Golgi apparatus] -> H+ [cytosol] + iso-nLc8Cer [cytosol] + UDP [Golgi apparatus]
   Genes: B3GNT3

31. UDP-GlcNac:Betagal Beta-1, 3-N-Acetylglucosaminyltransferase 3, Golgi Apparatus
   G00077 + UDP-galactose -> H+ + UDP + I-Antigen  (Golgi apparatus)
   Genes: B3GNT3
   Evidence: PMID 10072769

32. Galactoside 2-Alpha-L-Fucosyltransferase 1, EC 2.4.1.69
   2 GDP-L-fucose + I-Antigen -> fucfucgalacglcgalacglcgal14acglcgalgluside heparan sulfate + 2 GDP + 2 H+  (Golgi apparatus)
   Genes: FUT1
   Evidence: PMID 2118655

33. MAR08302, EC 2.4.1.40
   fucfucgalacglcgalacglcgal14acglcgalgluside heparan sulfate + 2 UDP-galactose -> galgalfucfucgalacglcgalacglcgal14acglcgalgluside heparan sulfate + 2 H+ + 2 UDP  (Golgi apparatus)
   Genes: ABO

34. MAR08332, EC 2.4.1.-
   GDP-L-fucose + nLc6Cer -> GDP + H+ + V3Fuc-nLc6Cer  (Golgi apparatus)
   Genes: FUT9

35. MAR08333, EC 2.4.1.-
   GDP-L-fucose + V3Fuc-nLc6Cer -> fucfuc132galacglcgal14acglcgalgluside heparan sulfate + GDP + H+  (Golgi apparatus)
   Genes: FUT9

36. MAR08334, EC 2.4.1.-
   GDP-L-fucose + nLc6Cer -> GDP + H+ + III3Fuc-nLc6Cer  (Golgi apparatus)
   Genes: FUT9

37. MAR08337, EC 2.4.99.10
   CMP-N-acetylneuraminate + nLc6Cer -> CMP + H+ + VI3NeuAc-nLc6Cer  (Golgi apparatus)
   Genes: ST3GAL6

38. MAR08280, EC 2.4.1.69
   GDP-L-fucose + lactoneotetraosylceramide -> GDP + H+ + type II H glycolipid  (Golgi apparatus)
   Genes: FUT1 or FUT2

39. MAR08281, EC 2.4.1.40
   type II H glycolipid + UDP-galactose -> galfuc12gal14acglcgalgluside heparan sulfate + H+ + UDP  (Golgi apparatus)
   Genes: ABO

40. MAR08284, EC 2.4.1.40
   type II H glycolipid + UDP-N-acetyl-D-galactosamine -> acgalfuc12gal14acglcgalgluside heparan sulfate + H+ + UDP  (Golgi apparatus)
   Genes: ABO

41. MAR08285, EC 2.4.1.-
   acgalfuc12gal14acglcgalgluside heparan sulfate + UDP-galactose -> galacgalfuc12gal14acglcgalgluside heparan sulfate + H+ + UDP  (Golgi apparatus)
   Genes: B3GNT3

42. MAR08286, EC 2.4.1.69
   galacgalfuc12gal14acglcgalgluside heparan sulfate + GDP-L-fucose -> GDP + H+ + type III H glycolipid  (Golgi apparatus)
   Genes: FUT1 or FUT2

43. MAR08288, EC 2.4.1.40
   type III H glycolipid + UDP-N-acetyl-D-galactosamine -> H+ + type III A glycolipid + UDP  (Golgi apparatus)
   Genes: ABO

44. MAR08287, EC 2.4.1.-
   GDP-L-fucose + type II H glycolipid -> GDP + glycolipid + H+  (Golgi apparatus)
   Genes: FUT9

45. Alpha- (1, 3)-Fucosyltransferase, EC 2.4.1.152
   GDP-L-fucose + type II H glycolipid -> GDP + H+ + Ley Glycolipid  (Golgi apparatus)
   Genes: FUT9
   Evidence: PMID 10386598

46. MAR08322, EC 2.4.1.-
   GDP-L-fucose + lactoneotetraosylceramide -> GDP + H+ + lacto-N-fucopentaosyl-III-ceramide  (Golgi apparatus)
   Genes: FUT9

47. MAR08325, EC 2.4.99.10
   CMP-N-acetylneuraminate + lactoneotetraosylceramide -> CMP + H+ + sialyl-3-paragloboside  (Golgi apparatus)
   Genes: ST3GAL6

48. MAR08326, EC 2.4.1.-
   GDP-L-fucose + sialyl-3-paragloboside -> GDP + H+ + IV3NeuAc,III3Fuc-nLc4Cer  (Golgi apparatus)
   Genes: FUT9

49. MAR08327, EC 2.4.99.-
   CMP-N-acetylneuraminate + sialyl-3-paragloboside -> 3,8-LD1 + CMP + H+  (Golgi apparatus)
   Genes: ST8SIA5

Genes: FUT1, FUT2, ABO, FUT5, FUT6, FUT3, B3GNT5, B3GALT5, B3GNT3, B3GNT2, FUT9, GCNT2, ST3GAL4, ST3GAL3, ST3GAL6, ST8SIA5

Subsystem: Blood group biosynthesis